GLYCOLYSIS/GLUCONEOGENESIS in an organism or community that the file does not name
Subsystem of Reduced_model_CF_WT_P6_Bio142 (LewisLabUCSD/iCHO3K), a genome-scale metabolic model of an organism or community that the file does not name. It holds 41 reactions and 87 genes.

reaction | equation | compartment | EC | gene rule | PMID
ALCD2if: alcohol dehydrogenase, reversible rxn (ethanol -> acetaldehyde) | NAD+ + ethanol -> H+ + NADH + acetaldehyde | cytosol | - | LOC100756617 or Adh7 or LOC100760081 or LOC100767061 or LOC100767633 or Adh5 or LOC100773005 or LOC100766767 | -
ALDD2x: aldehyde dehydrogenase (acetaldehyde, NAD) | h2o + NAD+ + acetaldehyde -> 2 H+ + NADH + acetate | cytosol | 1.2.1.3, 1.2.1.5 | LOC100755596 or LOC100757371 or Aldh3b2 or Aldh7a1 or LOC100757658 or Aldh9a1 or LOC100756470 or LOC100761706 or Aldh1a2 or Aldh1a3 or LOC100768367 or LOC100768654 or Aldh16a1 | -
ACS: acetyl-CoA synthetase | atp c10h12n5o13p3 + acetate + CoA -> amp c10h12n5o7p + diphosphate + acetyl-coa | cytosol | 6.2.1.1 | Acss2 | -
ALDD2y: aldehyde dehydrogenase (acetaldehyde, NADP) | h2o + NADP+ + acetaldehyde -> 2 H+ + acetate + NADPH | cytosol | 1.2.1.-, 1.2.1.4, 1.2.1.5 | Aldh1a2 or LOC100757371 or Aldh3b2 or LOC100756470 or Aldh16a1 | -
ALDD2xm: aldehyde dehydrogenase (acetylaldehyde, NAD), mitochondrial | h2o + NAD+ + acetaldehyde -> 2 H+ + NADH + acetate | mitochondrion | 1.2.1.3, 1.2.1.5 | Aldh1b1 or Aldh2 | -
CAT2p: catalase A, peroxisomal (ethanol) | hydrogen peroxide + ethanol -> 2 h2o + acetaldehyde | peroxisome | 1.11.1.6 | Cat | -
HEX1: hexokinase (D-glucose:ATP) | atp c10h12n5o13p3 + d-glucose -> H+ + adp c10h12n5o10p2 + d-glucose 6-phosphate | cytosol | 2.7.1.1, 2.7.1.2 | Gck or Hk1 or Hk2 or Hk3 or Hkdc1 | -
HMR_7748: Alpha-D-Glucose 6-Phosphate Ketol-Isomerase | beta-d-glucose-6-phosphate <-> d-glucose 6-phosphate | cytosol | - | Gpi | -
PGI: glucose-6-phosphate isomerase | d-glucose 6-phosphate <-> d-fructose 6-phosphate | cytosol | 5.3.1.9 | Gpi | -
HMR_7749: Beta-D-Glucose 6-Phosphate Ketol-Isomerase | beta-d-glucose-6-phosphate <-> d-fructose 6-phosphate | cytosol | - | Gpi | -
PFK: phosphofructokinase | atp c10h12n5o13p3 + d-fructose 6-phosphate -> H+ + adp c10h12n5o10p2 + d-fructose 1,6-bisphosphate | cytosol | 2.7.1.11 | Pfkp or Pfkl or Pfkm or (Pfkp and Pfkl) or (Pfkp and Pfkm) or (Pfkm and Pfkl) | -
FBA: fructose-bisphosphate aldolase | d-fructose 1,6-bisphosphate <-> dihydroxyacetone phosphate + glyceraldehyde 3-phosphate | cytosol | 4.1.2.13 | Aldoa or Aldoc or Aldob or LOC100753853 | -
TPI: triose-phosphate isomerase | dihydroxyacetone phosphate <-> glyceraldehyde 3-phosphate | cytosol | 5.3.1.1 | Tpi1 | -
GAPD: glyceraldehyde-3-phosphate dehydrogenase | NAD+ + phosphate + glyceraldehyde 3-phosphate <-> H+ + NADH + 3-phospho-d-glyceroyl phosphate | cytosol | 1.2.1.12, 1.2.1.59 | Gapdh or Gapdhs or LOC100759100 | -
ACYP: acylphosphatase | h2o + 3-phospho-d-glyceroyl phosphate -> H+ + phosphate + 3-phospho-d-glycerate | cytosol | 3.6.1.7 | Acyp2 or Acyp1 | -
PGK: phosphoglycerate kinase | atp c10h12n5o13p3 + 3-phospho-d-glycerate <-> adp c10h12n5o10p2 + 3-phospho-d-glyceroyl phosphate | cytosol | 2.7.2.3 | Pgk1 or Pgk2 or LOC113836728 | -
DPGM: Diphosphoglyceromutase | 3-phospho-d-glyceroyl phosphate <-> H+ + 2 3 disphospho d glycerate c3h3o10p2 | cytosol | 5.4.2.4 | Pgam1 or LOC100770062 or Pgam2 or Bpgm | -
BPGP: 2,3-bisphosphoglycerate 3-phosphatase | h2o + 2 3 disphospho d glycerate c3h3o10p2 -> phosphate + d-glycerate 2-phosphate | cytosol | - | Minpp1 | -
ENO: enolase | d-glycerate 2-phosphate <-> h2o + phosphoenolpyruvate | cytosol | 4.2.1.11 | LOC100750346 or Eno3 or LOC100752856 or Eno2 or LOC100766078 or Eno4 or LOC113830659 | -
PYK: pyruvate kinase | H+ + adp c10h12n5o10p2 + phosphoenolpyruvate -> atp c10h12n5o13p3 + pyruvate | cytosol | 2.7.1.40 | Pklr or Pkm or LOC100774420 | -
LDH_L: L-lactate dehydrogenase | NAD+ + (s)-lactate <-> H+ + NADH + pyruvate | cytosol | 1.1.1.27 | Ldha or LOC100751672 or Ldhb or LOC100770821 or LOC100764142 | -
r0122: GTP:pyruvate O2-phosphotransferase Purine metabolism EC:2.7.1.40 | H+ + gdp c10h12n5o11p2 + phosphoenolpyruvate -> pyruvate + gtp c10h12n5o14p3 | cytosol | - | Pklr or Pkm or LOC100774420 | -
r0153: CTP:pyruvate O2-phosphotransferase EC:2.7.1.40 | H+ + phosphoenolpyruvate + cdp c9h12n3o11p2 -> pyruvate + ctp c9h12n3o14p3 | cytosol | - | Pklr or Pkm or LOC100774420 | -
r0165: Pyruvate kinase(2) | H+ + udp c9h11n2o12p2 + phosphoenolpyruvate -> pyruvate + Uridine 5'-triphosphate | cytosol | - | Pklr or Pkm or LOC100774420 | -
r0280: Pyruvate kinase (dATP) | H+ + phosphoenolpyruvate + dadp c10h12n5o9p2 -> pyruvate + datp c10h12n5o12p3 | cytosol | 2.7.1.40 | Pklr or Pkm or LOC100774420 | -
r0355: Glycolysis / Glyconeogenesis EC:2.7.1.1 | d-glucose + datp c10h12n5o12p3 -> H+ + d-glucose 6-phosphate + dadp c10h12n5o9p2 | cytosol | 2.7.1.1, 2.7.1.2 | Gck or Hk1 or Hk2 or Hk3 or Hkdc1 | -
PGMT: phosphoglucomutase | d-glucose 1-phosphate <-> d-glucose 6-phosphate | cytosol | 5.4.2.2, 5.4.2.5, 5.4.2.8 | Pgm1 or Pgm2 or Pgm5 | -
r0413: Pyruvate kinase (dGTP) | H+ + phosphoenolpyruvate + dgdp c10h12n5o10p2 -> pyruvate + dgtp c10h12n5o13p3 | cytosol | - | Pklr or Pkm or LOC100774420 | -
PGM: phosphoglycerate mutase | d-glycerate 2-phosphate <-> 3-phospho-d-glycerate | cytosol | 5.4.2.1, 5.4.2.11, 5.4.2.12 | Pgam1 or LOC100770062 or Pgam2 or Bpgm | -
DPGase: Diphosphoglycerate phosphatase | h2o + 2 3 disphospho d glycerate c3h3o10p2 -> phosphate + 3-phospho-d-glycerate | cytosol | - | Pgam1 or LOC100770062 or Pgam2 or Bpgm | -
PDHm: Pyruvate dehydrogenase | pyruvate + CoA + NAD+ -> acetyl-coa + NADH + co2 | mitochondrion | 1.2.1, 1.2.1.51, 1.2.4.1 | Dlat and (Dld or LOC113833384) and Pdhx and (Pdha1 or LOC100772790) and Pdhb | -
PEPCKm: Phosphoenolpyruvate carboxykinase (GTP) | oxaloacetate + gtp c10h12n5o14p3 -> co2 + gdp c10h12n5o11p2 + phosphoenolpyruvate | mitochondrion | 4.1.1.32 | Pck2 or Pck1 | -
r0173: (S)-Lactate:NAD+ oxidoreductase Glycolysis / Gluconeogenesis / Pyruvate metabolism EC:1.1.1.27 | NAD+ + (s)-lactate <-> pyruvate + H+ + NADH | peroxisome | 1.1.1.27 | Ldha or Ldhb or LOC100770821 or LOC100764142 | -
r0202: glycerol-3-phosphate dehydrogenase (NAD), peroxisome | NAD+ + glycerol 3-phosphate <-> H+ + NADH + dihydroxyacetone phosphate | peroxisome | 1.1.1.8, 1.1.1.94 | Gpd1 or LOC100768514 or Gpd1l | -
r0354: Glycolysis / Glyconeogenesis EC:2.7.1.1 | d-glucose + itp c10h11n4o14p3 -> H+ + d-glucose 6-phosphate + idp c10h11n4o11p2 | cytosol | 2.7.1.1 | Gck or Hk1 or Hk2 or Hk3 or Hkdc1 | -
GALM2: D-Glucose 1-Epimerase | d-glucose <-> beta-d-glucose | cytosol | - | Galm | -
HEX2: Hexokinase (Beta D-glucose:ATP) | atp c10h12n5o13p3 + beta-d-glucose -> H+ + adp c10h12n5o10p2 + beta-d-glucose-6-phosphate | cytosol | - | Gck or Hk1 or Hk2 or Hk3 or Hkdc1 | -
HMR_7747: ADP:D-Glucose 6-Phosphotransferase | adp c10h12n5o10p2 + beta-d-glucose -> amp c10h12n5o7p + H+ + beta-d-glucose-6-phosphate | cytosol | - | Adpgk | -
Adpgk: ADP-dependent glucokinase | adp c10h12n5o10p2 + d-glucose -> H+ + amp c10h12n5o7p + d-glucose 6-phosphate | endoplasmic reticulum | - | Adpgk | -
G6PPer: glucose-6-phosphate phosphatase, edoplasmic reticular | h2o + d-glucose 6-phosphate -> d-glucose + phosphate | endoplasmic reticulum | 3.1.3.58, 3.1.3.9 | G6pc2 or G6pc1 or G6pc3 | -
CBPPer: Carbamoyl phosphate phosphotransferase, endoplasmic reticulum | H+ + d-glucose + carbamoyl phosphate -> co2 + d-glucose 6-phosphate + ammonium | endoplasmic reticulum | - | G6pc1 or G6pc2 or G6pc3 | -